Cardiolipin Biosynthesis CL(16:0/20:5(5Z,8Z,11Z,14Z,17Z)/20:4(5Z,8Z,11Z,14Z)/22:6(4Z,7Z,10Z,13Z,16Z,19Z)) (SMP0207686)

Organism: Homo sapiens
Category: Metabolite Pathway / Metabolic

Summary
Cardiolipin (CL) is an important component of the inner mitochondrial membrane where it constitutes about 20% of the total lipid composition. It is essential for the optimal function of numerous enzymes that are involved in mitochondrial energy metabolism (Wikipedia). Cardiolipin biosynthesis occurs mainly in the mitochondria, but there also exists an alternative synthesis route for CDP-diacylglycerol that takes place in the endoplasmic reticulum. This second route may supplement this pathway. All membrane-localized enzymes are coloured dark green in the image. First, dihydroxyacetone phosphate (or glycerone phosphate) from glycolysis is used by the cytosolic enzyme glycerol-3-phosphate dehydrogenase [NAD(+)] to synthesize sn-glycerol 3-phosphate. Second, the mitochondrial outer membrane enzyme glycerol-3-phosphate acyltransferase esterifies an acyl-group to the sn-1 position of sn-glycerol 3-phosphate to form 1-acyl-sn-glycerol 3-phosphate (lysophosphatidic acid or LPA). Third, the enzyme 1-acyl-sn-glycerol-3-phosphate acyltransferase converts LPA into phosphatidic acid (PA or 1,2-diacyl-sn-glycerol 3-phosphate) by esterifying an acyl-group to the sn-2 position of the glycerol backbone. PA is then transferred to the inner mitochondrial membrane to continue cardiolipin synthesis. Fourth, magnesium-dependent phosphatidate cytidylyltransferase catalyzes the conversion of PA into CDP-diacylglycerol. Fifth, CDP-diacylglycerol--glycerol-3-phosphate 3-phosphatidyltransferase synthesizes phosphatidylglycerophosphate (PGP). Sixth, phosphatidylglycerophosphatase and protein-tyrosine phosphatase dephosphorylates PGP to form phosphatidylglycerol (PG). Last, cardiolipin synthase catalyzes the synthesis of cardiolipin by transferring a phosphatidyl group from a second CDP-diacylglycerol to PG. It requires a divalent metal cation cofactor.

Reactions among these elements
1. Dihydroxyacetone phosphate + NADH => Glycerol 3-phosphate + NAD; catalyst: Glycerol-3-phosphate dehydrogenase [NAD(+)], cytoplasmic (GPD1)
2. CDP-DG(16:0/20:5(5Z,8Z,11Z,14Z,17Z)) + Glycerol 3-phosphate => PGP(16:0/20:5(5Z,8Z,11Z,14Z,17Z)) + Cytidine monophosphate; catalyst: CDP-diacylglycerol--glycerol-3-phosphate 3-phosphatidyltransferase, mitochondrial
3. LysoPA(16:0/0:0) + Eicosapentaenoyl-CoA => Coenzyme A + PA(16:0/20:5(5Z,8Z,11Z,14Z,17Z)); catalyst: 1-Acyl-sn-glycerol-3-phosphate acyltransferase epsilon

Proteins
Glycerol-3-phosphate dehydrogenase [NAD(+)], cytoplasmic (GPD1, P21695); 1-Acyl-sn-glycerol-3-phosphate acyltransferase epsilon (AGPAT5, Q9NUQ2); Phosphatidate cytidylyltransferase 2 (CDS2, O95674); CDP-diacylglycerol--glycerol-3-phosphate 3-phosphatidyltransferase, mitochondrial (PGS1, Q32NB8); Phosphatidylglycerophosphatase and protein-tyrosine phosphatase 1 (PTPMT1, Q8WUK0); Cardiolipin synthase (CRLS1, Q9UJA2); Glycerol-3-phosphate acyltransferase

Genes in the diagram
GPAM

Metabolites
CDP-DG(16:0/20:5(5Z,8Z,11Z,14Z,17Z)); CDP-DG(20:4(5Z,8Z,11Z,14Z)/22:6(4Z,7Z,10Z,13Z,16Z,19Z)); Coenzyme A; Cytidine monophosphate; Cytidine triphosphate; Dihydroxyacetone phosphate; Eicosapentaenoyl-CoA; Glycerol 3-phosphate; Hydrogen Ion; LysoPA(16:0/0:0); NAD; NADH; PA(16:0/20:5(5Z,8Z,11Z,14Z,17Z)); PG(16:0/16:0); PGP(16:0/20:5(5Z,8Z,11Z,14Z,17Z)); Phosphate; Pyrophosphate; Water

References
PMID 16678169, PMID 21173190, PMID 22409430, PMID 16460752, PMID 24549054, PMID 7772607, PMID 14702039, PMID 17974005